Methane metabolism in an organism or community that the file does not name
Subsystem of 1352.14893 (emmamglass/ProbioticsAndWomensHealth), a genome-scale metabolic model of an organism or community that the file does not name. It holds 7 reactions and 10 genes.
The model file names no subsystems; reactions are grouped by the subsystem or pathway that their identifiers have in BiGG, VMH, KEGG or MetaCyc, so a group may be only a fragment of its pathway.
The model names genes by KEGG entries, such as msi:Msm_0974. These are probably homologs, not this organism's own genes.

1. (2S)-Lactyl-2-Diphospho-5'-Guanosine:7,8-Didemethyl-8-Hydroxy-5-Deazariboflavin Lactylphosphotransferase, EC 2.7.8.28
   7,8-didemethyl-8-hydroxy-5-deazariboflavin + lactyl-(2)-diphospho-(5')-guanosine -> 10-[(2S,3S,4R)-5-{[(1S)-1-carboxylatoethyl phosphonato]oxy}-2,3,4-trihydroxypentyl]-8-hydroxy- 2,4-dioxo-2H,3H,4H,10H-pyrimido[4,5-b]quinolin-3-ide + GMP + H+  (cytosol)
   Genes: msi:Msm_0974

2. RXN-2962, EC 1.-.-.-, 1.1.1.284
   S-(Hydroxymethyl)glutathione + NAD <-> S-Formylglutathione + NADH + H+  (cytosol)
   Genes: eft:M395_01510

3. S-FORMYLGLUTATHIONE-HYDROLASE-RXN, EC 3.1.2.12
   H2O + S-Formylglutathione <-> GSH + Formate + H+  (cytosol)
   Genes: pgi:PG_0425

4. Fructose-Bisphosphate Aldolase, Putative, EC 4.1.2.13
   Glycerone-phosphate + Glyceraldehyde3-phosphate <-> D-fructose-1,6-bisphosphate  (cytosol)
   Genes: efc:EFAU004_00695 or efc:EFAU004_00701 or eft:M395_01670

5. Phosphofructokinase, EC 2.7.1.11
   ATP + D-fructose-6-phosphate <-> ADP + H+ + D-fructose-1,6-bisphosphate  (cytosol)
   Genes: efc:EFAU004_01292

6. Fructose-1,6-Bisphosphatase, Putative / D-Fructose-1,6-Bisphosphate 1-Phosphohydrolase, Putative / Fbpase, Putative, EC 3.1.3.11
   H2O + D-fructose-1,6-bisphosphate <-> Phosphate + D-fructose-6-phosphate  (cytosol)
   Genes: efau:EFAU085_02129

7. 5,10-methylenetetrahydromethanopterin:glycine hydroxymethyltransferase, EC 2.1.2.-, 2.1.2.1
   H4MPT + L-Serine <-> 5,10-Methylenetetrahydromethanopterin + H2O + Glycine  (cytosol)
   Genes: efc:EFAU004_02299 or aji:C0Z10_10315